One subsystem of The Consensus Genome-Scale Metabolic Model of Yeast (hongzhonglu/digital_cell_course), a genome-scale metabolic model of Saccharomyces cerevisiae S288C: 17 reactions and 19 genes.

reaction | equation | compartment | EC | gene rule | PMID
acetyl-CoA synthetase | acetate + ATP + CoA → acetyl-CoA + AMP + diphosphate | cytoplasm | 6.2.1.1 | ACS1 or ACS2 | 8910545
malate synthase | acetyl-CoA + glyoxylate + H2O → (S)-malate + CoA + H+ | cytoplasm | 2.3.3.9 | DAL7 or MLS1 | -
acetyl-CoA synthetase nuclear | acetate + ATP + CoA → acetyl-CoA + AMP + diphosphate | nucleus | 6.2.1.1 | ACS2 | 16857587
homocitrate synthase | 2-oxoglutarate + acetyl-CoA + H2O → CoA + H+ + homocitrate | nucleus | 2.3.3.14 | LYS21 or LYS20 | -
aldehyde dehydrogenase (acetylaldehyde, NADP) | acetaldehyde + H2O + NADP(+) → acetate + 2 H+ + NADPH | mitochondrion | 1.2.1.5 | ALD5 or ALD4 | 15256563
succinyl-CoA:acetate CoA transferase | acetate + succinyl-CoA ⇌ acetyl-CoA + succinate | mitochondrion | 3.1.2.1 | ACH1 | 19298859
acetyl-CoA hydrolase | acetyl-CoA + H2O → acetate + CoA + H+ | mitochondrion | 3.1.2.1 | ACH1 | -
homocitrate synthase | 2-oxoglutarate + acetyl-CoA + H2O → CoA + H+ + homocitrate | mitochondrion | 2.3.3.14 | LYS21 or LYS20 | -
L-lactaldehyde:NADP+ 1-oxidoreductase | H+ + methylglyoxal + NADPH → (S)-lactaldehyde + NADP(+) | cytoplasm | 1.1.1.-, 1.1.1.21, 1.1.1.265, 1.1.1.283 | GRE3 or GRE2 | 12722185
lactaldehyde dehydrogenase | (S)-lactaldehyde + H2O + NAD → (S)-lactate + 2 H+ + NADH | cytoplasm | - | GRE2 | 3908097
malate synthase | acetyl-CoA + glyoxylate + H2O → (S)-malate + CoA + H+ | peroxisome | 2.3.3.9 | MLS1 | 11846793
malic enzyme (NAD) | (S)-malate + NAD → CO2 + NADH + pyruvate | mitochondrion | 1.1.1.38 | MAE1 | 9603875, 15491864, 22851014
(R)-2-hydroxyglutarate:pyruvate oxidoreductase | pyruvate + 2-hydroxyglutarate → (R)-lactate + 2-oxoglutarate | mitochondrion | 1.1.99.40 | DLD2 or DLD3 | -
hydroxyacylglutathione hydrolase | (R)-S-lactoylglutathione + H2O → (R)-lactate + glutathione + H+ | cytoplasm | 3.1.2.6 | GLO2 | -
lactoylglutathione lyase | glutathione + methylglyoxal → (R)-S-lactoylglutathione | cytoplasm | 4.4.1.5 | GLO1 | -
pyruvate carboxylase | ATP + bicarbonate + pyruvate → ADP + H+ + oxaloacetate + phosphate | cytoplasm | 6.4.1.1 | PYC2 or PYC1 | -
oxaloacetate carboxy-lyase (pyruvate-forming) | H+ + oxaloacetate → CO2 + pyruvate | cytoplasm | 4.1.3.17, 4.1.1.3 | YER010C | -

Genes: ACH1, ACS1, ACS2, ALD5, ALD4, LYS21, LYS20, GLO2, GRE3, GRE2, GLO1, DAL7, MLS1, MAE1, PYC2, PYC1, YER010C, DLD2, DLD3

Subsystem: Pyruvate metabolism